One subsystem of KBase model GCF_001443605.1, a genome-scale metabolic model of Salinivirga cyanobacteriivorans: 15 reactions and 11 genes.
The model file names no subsystems; reactions are grouped by the subsystem or pathway that their identifiers have in BiGG, VMH, KEGG or MetaCyc, so a group may be only a fragment of its pathway.

1. L-Arginine iminohydrolase, EC 3.5.3.6
   H2O + L-Arginine <-> NH3 + Citrulline  (cytosol)
   Genes: L21SP5_RS05270

2. N2-Acetyl-L-ornithine:2-oxoglutarate aminotransferase, EC 2.6.1.11
   2-Oxoglutarate + N-Acetylornithine <-> L-Glutamate + 2-Acetamido-5-oxopentanoate  (cytosol)
   Genes: L21SP5_RS13535 and L21SP5_RS07035

3. Acetyl-CoA:L-glutamate N-acetyltransferase, EC 2.3.1.1
   Acetyl-CoA + L-Glutamate -> CoA + H+ + N-Acetyl-L-glutamate  (cytosol)
   Genes: L21SP5_RS13545

4. N2-Acetyl-L-ornithine:L-glutamate N-acetyltransferase, EC 2.3.1.35
   L-Glutamate + N-Acetylornithine <-> Ornithine + N-Acetyl-L-glutamate  (cytosol)
   Genes: L21SP5_RS13545

5. N2-Acetyl-L-ornithine amidohydrolase, EC 3.5.1.14, 3.5.1.16
   H2O + N-Acetylornithine <-> Acetate + Ornithine  (cytosol)
   Genes: L21SP5_RS13440

6. L-Ornithine:2-oxo-acid aminotransferase, EC 2.6.1.13
   2-Oxoglutarate + Ornithine <-> L-Glutamate + L-Glutamate5-semialdehyde  (cytosol)
   Genes: L21SP5_RS01690

7. L-glutamate 5-semialdehyde dehydratase (spontaneous)
   L-Glutamate5-semialdehyde -> H2O + H+ + 1-Pyrroline-5-carboxylate  (cytosol)

8. L-Glutamate 5-semialdehyde:NAD+ oxidoreductase, EC 1.2.1.88, 1.5.1.12
   H2O + NAD + L-Glutamate5-semialdehyde -> NADH + L-Glutamate + 2 H+  (cytosol)
   Genes: L21SP5_RS02775

9. Carbamoyl-phosphate:L-ornithine carbamoyltransferase, EC 2.1.3.3
   Ornithine + Carbamoylphosphate -> Phosphate + H+ + Citrulline  (cytosol)
   Genes: L21SP5_RS01475

10. L-ornithine ammonia-lyase (cyclizing; L-proline-forming), EC 4.3.1.12
   Ornithine -> NH3 + L-Proline  (cytosol)

11. L-ornithine carboxy-lyase (putrescine-forming), EC 4.1.1.17
   Ornithine + H+ -> CO2 + Putrescine  (cytosol)

12. ATP:N-acetyl-L-glutamate 5-phosphotransferase, EC 2.7.2.8
   ATP + N-Acetyl-L-glutamate <-> ADP + n-acetylglutamyl-phosphate  (cytosol)
   Genes: L21SP5_RS13530

13. N-acetyl-L-glutamate-5-semialdehyde:NADP+ 5-oxidoreductase (phosphrylating), EC 1.2.1.38
   NADPH + H+ + n-acetylglutamyl-phosphate -> NADP + Phosphate + 2-Acetamido-5-oxopentanoate  (cytosol)
   Genes: L21SP5_RS13540

14. 4-Aminobutyraldehyde:NAD+ oxidoreductase, EC 1.2.1.3
   H2O + NADP + 4-Aminobutanal -> NADPH + 2 H+ + GABA  (cytosol)
   Genes: L21SP5_RS00235

15. 4-aminobutanal:NAD+ 1-oxidoreductase, EC 1.2.1.-, 1.2.1.19, 1.2.1.3
   H2O + NAD + 4-Aminobutanal -> NADH + 2 H+ + GABA  (cytosol)
   Genes: L21SP5_RS00235

Genes: L21SP5_RS13545, L21SP5_RS05270, L21SP5_RS13535, L21SP5_RS07035, L21SP5_RS13530, L21SP5_RS13440, L21SP5_RS00235, L21SP5_RS01690, L21SP5_RS13540, L21SP5_RS02775, L21SP5_RS01475

Subsystem: Arginine and proline metabolism